# Viral life cycle - HIV-1 - Streptococcus sp. A12
KEGG pathway stra03250
Organism: Streptococcus sp. A12 (Prokaryotes > Bacteria > Bacilli > Streptococcus)
Projected from a reference pathway through KEGG orthologs, so not all of it need apply to this organism.
Class: Genetic Information Processing > Information processing in viruses

Genes
  ATM98_04385: peptidylprolyl isomerase [K03767; EC 5.2.1.8]
